One subsystem of EMBL GEMs Prevotella bryantii B14, a genome-scale metabolic model of Prevotella bryantii B14: 15 reactions and 9 genes.
The model file names no subsystems; reactions are grouped by the subsystem or pathway that their identifiers have in BiGG, VMH, KEGG or MetaCyc, so a group may be only a fragment of its pathway.

reaction | equation | compartment | EC | gene rule | PMID
Acetolactate synthase | H+ + 2 Pyruvate => (S)-2-Acetolactate + CO2 | cytosol | 2.2.1.6 | WP_006283388.1 or (WP_006281979.1 and WP_006283388.1) or (WP_006283388.1 and WP_027452901.1) | -
Ketol-acid reductoisomerase (2,3-dihydroxy-3-methylbutanoate) | (R)-2,3-Dihydroxy-3-methylbutanoate + NADP+ <=> (S)-2-Acetolactate + H+ + NADPH | cytosol | 1.1.1.86 | - | -
Dihydroxy-acid dehydratase (2,3-dihydroxy-3-methylbutanoate) | (R)-2,3-Dihydroxy-3-methylbutanoate => 3-Methyl-2-oxobutanoate + H2O | cytosol | 4.2.1.9 | WP_006283387.1 | -
2-isopropylmalate synthase | 3-Methyl-2-oxobutanoate + Acetyl-CoA + H2O => 3-Carboxy-3-hydroxy-4-methylpentanoate + CoA + H+ | cytosol | 2.3.3.13 | WP_006283249.1 or WP_006283252.1 | -
2-isopropylmalate hydratase | 2-Isopropylmaleate + H2O <=> 3-Carboxy-3-hydroxy-4-methylpentanoate | cytosol | 4.2.1.33 | - | -
Valine transaminase | 2-Oxoglutarate + L-Valine <=> 3-Methyl-2-oxobutanoate + L-Glutamate | cytosol | 2.6.1.6 | WP_006282041.1 | -
Isoleucine transaminase | 2-Oxoglutarate + L-Isoleucine <=> (S)-3-Methyl-2-oxopentanoate + L-Glutamate | cytosol | 2.6.1.42 | WP_006282041.1 | -
Leucine transaminase | 2-Oxoglutarate + L-Leucine <=> 4-Methyl-2-oxopentanoate + L-Glutamate | cytosol | 2.6.1.67 | WP_006282041.1 | -
3-isopropylmalate dehydrogenase | 3-Carboxy-2-hydroxy-4-methylpentanoate + NAD+ => 3-Carboxy-4-methyl-2-oxopentanoate + H+ + NADH | cytosol | 1.1.1.85 | WP_006283248.1 | -
2-Oxo-4-methyl-3-carboxypentanoate decarboxylation | 3-Carboxy-4-methyl-2-oxopentanoate + H+ => 4-Methyl-2-oxopentanoate + CO2 | cytosol | 1.1.1.85 | WP_006283248.1 (can also be spontaneous) | -
3-isopropylmalate dehydratase | 3-Carboxy-2-hydroxy-4-methylpentanoate <=> 2-Isopropylmaleate + H2O | cytosol | 4.2.1.33 | - | -
L-threonine deaminase | L-Threonine => 2-Oxobutanoate + Ammonium | cytosol | 4.3.1.19 | WP_006283416.1 | -
2-aceto-2-hydroxybutanoate synthase | 2-Oxobutanoate + H+ + Pyruvate => (S)-2-Aceto-2-hydroxybutanoate + CO2 | cytosol | 2.2.1.6 | (WP_006281979.1 and WP_006283388.1) or (WP_006283388.1 and WP_027452901.1) | -
Ketol-acid reductoisomerase (2-Acetolactate) | (S)-2-Aceto-2-hydroxybutanoate + H+ + NADPH <=> (R)-2,3-Dihydroxy-3-methylpentanoate + NADP+ | cytosol | 1.1.1.86 | - | -
Dihydroxy-acid dehydratase (2,3-dihydroxy-3-methylpentanoate) | (R)-2,3-Dihydroxy-3-methylpentanoate => (S)-3-Methyl-2-oxopentanoate + H2O | cytosol | 4.2.1.9 | WP_006283387.1 | -

Subsystem: Valine, leucine, and isoleucine metabolism